One subsystem of blankName (saracardoso/Metabolic_Models), a genome-scale metabolic model of Homo sapiens: 21 reactions and 24 genes.

1. MAR03480, EC 6.2.1.24
   AMP + phytanoyl-CoA + PPi <=> ATP + CoA + phytanic acid  (cytosol)
   Genes: SLC27A2
   Evidence: PMID 11356164, 11356164

2. MAR03482, EC 6.2.1.24
   AMP + phytanoyl-CoA + PPi <=> ATP + CoA + phytanic acid  (peroxisome)
   Genes: SLC27A2
   Evidence: PMID 11356164, 11356164, 10198260

3. MAR03484, EC 1.14.11.18
   AKG + O2 + phytanoyl-CoA => 2-hydroxyphytanoyl-CoA + CO2 + succinate  (peroxisome)
   Genes: PHYH
   Evidence: PMID 8954107, 8954107, 16186124, 11555634

4. MAR03486, EC 4.1.-.-
   2-hydroxyphytanoyl-CoA => 2(S)-pristanal + formyl-CoA  (peroxisome)
   Genes: HACL1 or KRTAP11-1
   Evidence: PMID 10468558, 10468558, 9166898

5. MAR03488, EC 1.14.11.18
   2(S)-pristanal + H2O + NAD+ => (2R,6S,10S)-pristanate + 2 H+ + NADH  (peroxisome)
   Genes: PHYH
   Evidence: PMID 9662422, 9662422, 11356164, 11356164 Closed in the default model.

6. MAR03489, EC 6.2.1.3
   (2R,6S,10S)-pristanate + ATP + CoA => (2S)-pristanoyl-CoA + AMP + PPi  (peroxisome)
   Genes: ACSL4 or ACSBG1 or ACOT2 or ACSL3 or ACSBG2 or SLC27A2 or ACSL1 or ACSL6 or ACOT4 or ACSL5 or MEIKIN
   Evidence: PMID 11356164, 11356164 Closed in the default model.

7. MAR03498, EC 1.3.3.6
   (2S)-pristanoyl-CoA + O2 => H2O2 + trans-2,3-dehydropristanoyl-CoA  (peroxisome)
   Genes: ACOX3 or ACOX1
   Evidence: PMID 11356164, 9271077, 11356164, 8387517, 8943006, 15599942

8. MAR03501, EC 4.2.1.17
   H2O + trans-2,3-dehydropristanoyl-CoA => 3-hydroxypristanoyl-CoA  (peroxisome)
   Genes: HADHA and EHHADH and ECI1 and ECI2
   Evidence: PMID 11060359, 16385454, 8902629, 9089413

9. MAR03503, EC 1.1.1.35, 1.1.1.211
   3-hydroxypristanoyl-CoA + NAD+ => 3-ketopristanoyl-CoA + H+ + NADH  (peroxisome)
   Genes: ACAA1 and EHHADH and HSD17B4
   Evidence: PMID 11060359, 16385454, 8902629, 9089413

10. MAR03505, EC 2.3.1.154
   3-ketopristanoyl-CoA + CoA => 4,8,12-trimethyltridecanoyl-CoA + propanoyl-CoA  (peroxisome)
   Genes: ACAA1 and MYO5B
   Evidence: PMID 10706581, 16685654

11. MAR03506, EC 1.3.3.6
   4,8,12-trimethyltridecanoyl-CoA + O2 => (4R,8R,12R)-trimethyl-(2E)-tridecenoyl-CoA + H2O2  (peroxisome)
   Genes: ACOX3 or ACOX1
   Evidence: PMID 11356164, 9271077, 11356164, 9271077, 9469587

12. MAR03508, EC 4.2.1.17
   (4R,8R,12R)-trimethyl-(2E)-tridecenoyl-CoA + H2O => 3(R)-hydroxy-(4R,8R,12R)-trimethyl-tridecanoyl-CoA  (peroxisome)
   Genes: HADHA and EHHADH and ECI1 and ECI2
   Evidence: PMID 11060359, 11060359

13. MAR03509, EC 1.1.1.35, 1.1.1.211
   3(R)-hydroxy-(4R,8R,12R)-trimethyl-tridecanoyl-CoA + NAD+ => 3-oxo-(4R,8R,12R)-trimethyl-tridecanoyl-CoA + H+ + NADH  (peroxisome)
   Genes: ACAA1 and EHHADH and HSD17B4
   Evidence: PMID 11060359, 11060359

14. MAR03510, EC 2.3.1.16
   3-oxo-(4R,8R,12R)-trimethyl-tridecanoyl-CoA + CoA => (2R,6R,10R)-trimethyl-hendecanoyl-CoA + acetyl-CoA  (peroxisome)
   Genes: ACAA1 and MYO5B
   Evidence: PMID 11060359, 11060359

15. MAR03511, EC 5.1.99.4
   (2R,6R,10R)-trimethyl-hendecanoyl-CoA => (2S,6R,10R)-trimethyl-hendecanoyl-CoA  (peroxisome)
   Genes: AMACR
   Evidence: PMID 11060359, 11060359

16. MAR03512, EC 1.3.3.6
   (2S,6R,10R)-trimethyl-hendecanoyl-CoA + O2 => (2S,6R,10R)-trimethyl-(2E)-hendecenoyl-CoA + H2O2  (peroxisome)
   Genes: ACOX3 or ACOX1
   Evidence: PMID 11356164, 9271077, 11356164, 9271077

17. MAR03513, EC 4.2.1.17
   (2S,6R,10R)-trimethyl-(2E)-hendecenoyl-CoA + H2O => 3(R)-hydroxy-(2S,6R,10)-trimethyl-hendecanoyl-CoA  (peroxisome)
   Genes: HADHA and EHHADH and ECI1 and ECI2
   Evidence: PMID 11060359, 11060359

18. MAR03514, EC 1.1.1.35, 1.1.1.211
   3(R)-hydroxy-(2S,6R,10)-trimethyl-hendecanoyl-CoA + NAD+ => 3-oxo-(2S,6R,10R)-trimethyl-hendecanoyl-CoA + H+ + NADH  (peroxisome)
   Genes: ACAA1 and EHHADH and HSD17B4
   Evidence: PMID 11060359, 11060359

19. MAR03515, EC 2.3.1.154
   3-oxo-(2S,6R,10R)-trimethyl-hendecanoyl-CoA + CoA => 4(R),8-dimethyl-nonanoyl-CoA + propanoyl-CoA  (peroxisome)
   Genes: ACAA1 and MYO5B
   Evidence: PMID 11060359, 11060359

20. MAR03491, EC 5.1.99.4
   (2R)-pristanoyl-CoA => (2S)-pristanoyl-CoA  (peroxisome)
   Genes: AMACR
   Evidence: PMID 11060344, 11060359, 7649182 Closed in the default model.

21. MAR03493, EC 6.2.1.-
   (2R)-pristanoyl-CoA + AMP + PPi => ATP + CoA + pristanic acid  (peroxisome)
   Genes: SLC27A2
   Evidence: PMID 11356164, 11356164, 10198260 Closed in the default model.

Subsystem: Beta oxidation of phytanic acid (peroxisomal)